One subsystem of L_lactis_310 (DriesClose/Validation-PaRMMoSaHN), a genome-scale metabolic model of an organism or community that the file does not name: 4 reactions and 1 gene.

1. rxn03391, EC 2.1.1.201
   S-Adenosyl-L-methionine + 2-Hexaprenyl-6-methoxy-1,4-benzoquinone -> H+ + S-Adenosyl-homocysteine + 2-Hexaprenyl-3-methyl-6-methoxy-1,4-benzoquinone  (cytosol)
   Genes: MAHDIM_09405

2. rxn03397_c0, EC 2.1.1.201
   S-Adenosyl-L-methionine + 2-Octaprenyl-6-methoxy-1,4-benzoquinone -> H+ + S-Adenosyl-homocysteine + 2-Octaprenyl-3-methyl-6-methoxy-1,4-benzoquinone  (cytosol)
   Genes: MAHDIM_09405

3. 2-Octaprenyl-6-methoxy-benzoquinol methylase, EC 2.1.1.201
   S-Adenosyl-L-methionine + 2-Octaprenyl-6-methoxy-1,4-benzoquinol -> H+ + S-Adenosyl-homocysteine + 2-Octaprenyl3-methyl-6-methoxy- 1,4-benzoquinol  (cytosol)
   Genes: MAHDIM_09405

4. R08774, EC 2.1.1.201
   S-Adenosyl-L-methionine + 2-Polyprenyl-6-methoxy-1,4-benzoquinone -> H+ + S-Adenosyl-homocysteine + 2-Polyprenyl-3-methyl-6-methoxy-1,4-benzoquinone  (cytosol)
   Genes: MAHDIM_09405

Subsystem: ubiquinol-7 biosynthesis (prokaryotic)